Fatty acid biosynthesis in an organism or community that the file does not name
Subsystem of GFM_TBhypometabat680_SEED_model (celawson87/reverseEcology), a genome-scale metabolic model of an organism or community that the file does not name. It holds 17 reactions and 5 genes.
The model file names no subsystems; reactions are grouped by the subsystem or pathway that their identifiers have in BiGG, VMH, KEGG or MetaCyc, so a group may be only a fragment of its pathway.

1. (3R)-3-Hydroxyoctanoyl-[acyl-carrier-protein]:NADP+ oxidoreductase, EC 2.3.1.86
   (R)-3-Hydroxyoctanoyl-[acyl-carrier protein] + NADP <=> H+ + 3-oxooctanoyl-acp + NADPH  (cytosol_0)
   Genes: kb|g.234918.CDS.1188 or kb|g.234918.CDS.959

2. (3R)-3-Hydroxytetradecanoyl-[acyl-carrier-protein]:NADP+, EC 2.3.1.86
   HMA + NADP <=> H+ + 3-oxotetradecanoyl-acp + NADPH  (cytosol_0)
   Genes: kb|g.234918.CDS.1188 or kb|g.234918.CDS.959

3. hexadecanoyl-ACP:[acyl-carrier-protein] transferase, EC 2.3.1.2
   hexadecanoyl-acp + CoA <=> Palmitoyl-CoA + ACP  (cytosol_0)
   Genes: kb|g.234918.CDS.544

4. malonyl-ACP:[acyl-carrier-protein] transferase, EC 2.3.1.39
   ACP + Malonyl-CoA <=> Malonyl-acyl-carrierprotein- + CoA  (cytosol_0)
   Genes: kb|g.234918.CDS.544

5. butyryl-[acyl-carrier protein]:malonyl-[acyl-carrier-protein], EC 2.3.1.86
   Butyryl-ACP + H+ + Malonyl-acyl-carrierprotein- => ACP + CO2 + 3-Oxohexanoyl-[acp]  (cytosol_0)
   Genes: kb|g.234918.CDS.543 and kb|g.234918.CDS.541

6. (3R)-3-Hydroxyhexanoyl-[acyl-carrier-protein]:NADP+ oxidoreductase, EC 2.3.1.86
   NADP + D-3-Hydroxyhexanoyl-[acp] <=> H+ + 3-Oxohexanoyl-[acp] + NADPH  (cytosol_0)
   Genes: kb|g.234918.CDS.1188 or kb|g.234918.CDS.959

7. acetyl-CoA:[acyl-carrier-protein] S-acetyltransferase, EC 2.3.1.86
   ACP + Acetyl-CoA <=> CoA + Acetyl-ACP  (cytosol_0)
   Genes: kb|g.234918.CDS.543 and kb|g.234918.CDS.541

8. Acyl-[acyl-carrier-protein]:malonyl-[acyl-carrier-protein], EC 2.3.1.86
   H+ + Malonyl-acyl-carrierprotein- + Acetyl-ACP => ACP + CO2 + Acetoacetyl-ACP  (cytosol_0)
   Genes: kb|g.234918.CDS.543 and kb|g.234918.CDS.541

9. (3R)-3-Hydroxybutanoyl-[acyl-carrier protein]:NADP+ oxidoreductase, EC 2.3.1.86
   NADP + (R)-3-Hydroxybutanoyl-[acyl-carrier protein] <=> H+ + Acetoacetyl-ACP + NADPH  (cytosol_0)
   Genes: kb|g.234918.CDS.1188 or kb|g.234918.CDS.959

10. hexanoyl-[acyl-carrier protein]:malonyl-[acyl-carrier-protein], EC 2.3.1.86
   H+ + Hexanoyl-ACP + Malonyl-acyl-carrierprotein- => ACP + CO2 + 3-oxooctanoyl-acp  (cytosol_0)
   Genes: kb|g.234918.CDS.543 and kb|g.234918.CDS.541

11. dodecanoyl-[acyl-carrier-protein]:malonyl-[acyl-carrier-protein], EC 2.3.1.86
   H+ + Malonyl-acyl-carrierprotein- + Dodecanoyl-ACP => ACP + CO2 + 3-oxotetradecanoyl-acp  (cytosol_0)
   Genes: kb|g.234918.CDS.543 and kb|g.234918.CDS.541

12. Decanoyl-[acyl-carrier protein]:malonyl-[acyl-carrier-protein], EC 2.3.1.86
   Decanoyl-ACP + H+ + Malonyl-acyl-carrierprotein- => 3-oxododecanoyl-acp + ACP + CO2  (cytosol_0)
   Genes: kb|g.234918.CDS.543 and kb|g.234918.CDS.541

13. (3R)-3-Hydroxydodecanoyl-[acyl-carrier-protein]:NADP+ oxidoreductase, EC 2.3.1.86
   NADP + D-3-Hydroxydodecanoyl-[acp] <=> 3-oxododecanoyl-acp + H+ + NADPH  (cytosol_0)
   Genes: kb|g.234918.CDS.1188 or kb|g.234918.CDS.959

14. Tetradecanoyl-[acyl-carrier protein]:malonyl-[acyl-carrier-protein], EC 2.3.1.86
   H+ + Malonyl-acyl-carrierprotein- + Myristoyl-ACP => ACP + 3-oxohexadecanoyl-acp + CO2  (cytosol_0)
   Genes: kb|g.234918.CDS.543 and kb|g.234918.CDS.541

15. (3R)-3-Hydroxypalmitoyl-[acyl-carrier-protein]:NADP+ oxidoreductase, EC 2.3.1.86
   R-3-hydroxypalmitoyl-acyl-carrierprotein- + NADP <=> 3-oxohexadecanoyl-acp + H+ + NADPH  (cytosol_0)
   Genes: kb|g.234918.CDS.1188 or kb|g.234918.CDS.959

16. Octanoyl-[acyl-carrier protein]:malonyl-[acyl-carrier-protein], EC 2.3.1.86
   H+ + Malonyl-acyl-carrierprotein- + Octanoyl-ACP => ACP + CO2 + 3-oxodecanoyl-acp  (cytosol_0)
   Genes: kb|g.234918.CDS.543 and kb|g.234918.CDS.541

17. (3R)-3-Hydroxydecanoyl-[acyl-carrier-protein]:NADP+ oxidoreductase, EC 2.3.1.86
   (R)-3-Hydroxydecanoyl-[acyl-carrier protein] + NADP <=> H+ + 3-oxodecanoyl-acp + NADPH  (cytosol_0)
   Genes: kb|g.234918.CDS.1188 or kb|g.234918.CDS.959

Genes: kb|g.234918.CDS.1188, kb|g.234918.CDS.959, kb|g.234918.CDS.543, kb|g.234918.CDS.541, kb|g.234918.CDS.544